Alanine and aspartate metabolism in Acinetobacter baumannii AB 2009 04 01 7
Subsystem of AGORA2 Acinetobacter baumannii AB 2009 04 01 7, a genome-scale metabolic model of Acinetobacter baumannii AB 2009 04 01 7, version 2.01. It holds 10 reactions and 18 genes.

reaction | equation | compartment | EC | gene rule | PMID
Alanine Racemase | L-alanine <-> D-alanine | cytosol | 5.1.1.1 | 1221263.3.328.peg or 1221263.3.1131.peg | -
D-alanine--D-alanine ligase (EC 6.3.2.4) | 2 D-alanine + ATP -> ADP + D-Alanyl-D-alanine + proton + hydrogenphosphate | cytosol | 6.3.2.4 | - | -
D-Amino acid dehydrogenase | D-alanine + Flavin adenine dinucleotide oxidized + Water -> Flavin adenine dinucleotide reduced + Ammonium + Pyruvate | cytosol | 1.4.99.1 | B759_RS0104245 or B759_RS0101685 | -
ala-L[c]:3-oxopropanoate aminotransferase | 2-methyl-3-oxopropanoate + L-alanine <-> (S)-3-aminoisobutyric acid + Pyruvate | cytosol | 2.6.1.18 | B759_RS0105395 | -
Argininosuccinate Lyase | N(omega)-(L-Arginino)succinate <-> L-arginine + Fumarate | cytosol | 4.3.2.1 | 1221263.3.3042_25.peg or 1221263.3.554_26.peg | -
Argininosuccinate Synthase | L-aspartate + ATP + L-citrulline -> AMP + N(omega)-(L-Arginino)succinate + proton + Diphosphate | cytosol | 6.3.4.5 | 1221263.3.249_23.peg | -
Asparagine Synthase (Glutamine-Hydrolysing) | L-aspartate + ATP + L-glutamine + Water -> AMP + L-asparagine + L-glutamate + proton + Diphosphate | cytosol | 6.3.5.4 | - | -
L-Asparagine Amidohydrolase / Cyanoamino Acid Metabolism / Nitrogen Metabolism Ec:3.5.1.1 Ec:3.5.1.38 | L-asparagine + Water -> L-aspartate + Ammonium | cytosol | 3.5.1.38 | 1221263.3.111_15.peg or 1221263.3.2601_16.peg | -
L-aspartase | L-aspartate -> Fumarate + Ammonium | cytosol | 4.3.1.1 | B759_RS0109435 | -
Aspartate Transaminase | 2-Oxoglutarate + L-aspartate <-> L-glutamate + Oxaloacetate | cytosol | 2.6.1.1 | 1221263.3.1257.peg or 1221263.3.1451.peg or 1221263.3.1467.peg or 1221263.3.2978.peg or 1221263.3.630.peg or 1221263.3.839.peg or 1221263.3.988.peg | -